Pathway: Integrated stress response (ISR) signaling pathway - Listeria monocytogenes Finland 1998
KEGG pathway lms04156
Organism: Listeria monocytogenes Finland 1998 (Prokaryotes > Bacteria > Bacilli > Listeria)
Projected from a reference pathway through KEGG orthologs, so not all of it need apply to this organism.
Class: Cellular Processes > Cell growth and death

## Genes
  LMLG_1430: histidine kinase domain-containing protein [K04079]
  LMLG_3526: tRNA-Met [K14230]
  LMLG_3528: tRNA-Met [K14230]
  LMLG_3529: tRNA-Met [K14230]
  LMLG_3555: tRNA-Met [K14230]
  LMLG_2981: chaperone DnaK [K04043]
  LMLG_0360: chaperonin GroL [K04077; EC 5.6.1.7]
